Tryptophan metabolism in an organism or community that the file does not name
Subsystem of gapfilled_cpd10516_c0 (C-CoMP-STC/GEM-mit1002), a genome-scale metabolic model of an organism or community that the file does not name. It holds 5 reactions and 3 genes.
The model file names no subsystems; reactions are grouped by the subsystem or pathway that their identifiers have in BiGG, VMH, KEGG or MetaCyc, so a group may be only a fragment of its pathway.

1. 3-Hydroxy-L-kynurenine hydrolase (rxn01930_c0), EC 3.7.1.3
   H2O + 3-Hydroxy-L-kynurenine => L-Alanine + H+ + 3-Hydroxyanthranilate  (cytosol)
   Genes: 1609

2. L-Kynurenine hydrolase (rxn00728_c0), EC 3.7.1.3
   H2O + L-Kynurenine <=> L-Alanine + H+ + Anthranilate  (cytosol)
   Genes: 1609

3. Indole-3-acetamide amidohydrolase (rxn02222_c0), EC 3.5.1.4
   H2O + Indole-3-acetamide => NH3 + Indoleacetate  (cytosol)
   Genes: 3639

4. L-tryptophan:oxygen 2,3-oxidoreductase (decyclizing) (rxn00478_c0), EC 1.13.11.11, 1.13.11.52
   O2 + L-Tryptophan => N-Formylkynurenine  (cytosol)
   Genes: 1122

5. rxn02989 (rxn02989_c0)
   2-Amino-3-carboxymuconate semialdehyde => H2O + Quinolinate  (cytosol)